A KEGG organism pathway
Organism: Patella vulgata (common limpet) (Eukaryotes > Animals > other Protostomes > Mollusks)
The steps and any description are KEGG's general ones. This genome's genes are matched to them by orthology.
Only part of this genome's gene assignments is listed here.

## Reaction sequence 1
1. Oxaloacetate + Acetyl-CoA => Citrate. Citrate + CoA <=> Acetyl-CoA + H2O + Oxaloacetate (R00351, EC 2.3.3.1). Catalysed by citrate synthase: 126831882.
2. Citrate => Isocitrate. Citrate <=> cis-Aconitate + H2O (R01325, EC 4.2.1.3). Catalysed by aconitate hydratase: 126810619, 126817301. Then: Isocitrate <=> cis-Aconitate + H2O (R01900, EC 4.2.1.3). Catalysed by aconitate hydratase: 126810619, 126817301. Alternatively: Citrate <=> Isocitrate (R01324, EC 4.2.1.3). Catalysed by aconitate hydratase: 126810619, 126817301.
3. Isocitrate => 2-Oxoglutarate. Isocitrate + NADP+ <=> Oxalosuccinate + NADPH + H+ (R01899, EC 1.1.1.42). Catalysed by isocitrate dehydrogenase: 126824442, 126824558. Then: Oxalosuccinate <=> 2-Oxoglutarate + CO2 (R00268, EC 1.1.1.42). Catalysed by isocitrate dehydrogenase: 126824442, 126824558. Alternatively: Isocitrate + NADP+ <=> 2-Oxoglutarate + CO2 + NADPH + H+ (R00267, EC 1.1.1.42). Catalysed by isocitrate dehydrogenase: 126824442, 126824558. Alternatively: Isocitrate + NAD+ <=> 2-Oxoglutarate + CO2 + NADH + H+ (R00709, EC 1.1.1.41). Catalysed by isocitrate dehydrogenase (NAD+): 126808827, 126819667, 126826658.

## Further reactions
- 3-Methyl-2-oxobutanoic acid <=> L-Valine. L-Valine + 2-Oxoglutarate <=> 3-Methyl-2-oxobutanoic acid + L-Glutamate (R01214, EC 2.6.1.42). Catalysed by branched-chain amino acid aminotransferase: 126823355.
- (S)-3-Methyl-2-oxopentanoic acid <=> L-Isoleucine. L-Isoleucine + 2-Oxoglutarate <=> (S)-3-Methyl-2-oxopentanoic acid + L-Glutamate (R02199, EC 2.6.1.42). Catalysed by branched-chain amino acid aminotransferase: 126823355.
- N-Acetylornithine => L-Ornithine. N-Acetylornithine + H2O <=> Acetate + L-Ornithine (R00669, EC 3.5.1.14). Catalysed by aminoacylase: 126827264, 126827266.
- 2-Oxoglutarate <=> L-Glutamate. L-Alanine + 2-Oxoglutarate <=> Pyruvate + L-Glutamate (R00258, EC 2.6.1.2). Catalysed by alanine transaminase: 126816407, 126828170.
- Links 2-Oxoglutarate + L-Phenylalanine and L-Glutamate + Phenylpyruvate. L-Phenylalanine + 2-Oxoglutarate <=> Phenylpyruvate + L-Glutamate (R00694, EC 2.6.1.1). Catalysed by aspartate aminotransferase, cytoplasmic: 126815735, 126823337, 130010401; aspartate aminotransferase, mitochondrial: 126814895.
- Links 2-Oxoglutarate + L-Tyrosine and L-Glutamate + 3-(4-Hydroxyphenyl)pyruvate. L-Tyrosine + 2-Oxoglutarate <=> 3-(4-Hydroxyphenyl)pyruvate + L-Glutamate (R00734, EC 2.6.1.1). Catalysed by aspartate aminotransferase, cytoplasmic: 126815735, 126823337, 130010401; aspartate aminotransferase, mitochondrial: 126814895.
- 2-Oxoglutarate => Succinyl-CoA. 2-Oxoglutarate + CoA + NAD+ <=> Succinyl-CoA + CO2 + NADH + H+ (R08549, EC 1.2.1.105). Catalysed by dihydrolipoyl dehydrogenase: 126828771; 2-oxoglutarate dehydrogenase E2 component (dihydrolipoamide succinyltransferase): 126821174.
- 2-Oxoadipate => Glutaryl-CoA. 2-Oxoadipate + CoA + NAD+ <=> Glutaryl-CoA + CO2 + NADH + H+ (R01933, EC 1.2.1.-). Catalysed by dihydrolipoyl dehydrogenase: 126828771; 2-oxoglutarate dehydrogenase E2 component (dihydrolipoamide succinyltransferase): 126821174; 2-oxoadipate dehydrogenase E1 component: 126821523.
- 2-Oxoadipate <=> L-2-Aminoadipate. L-2-Aminoadipate + 2-Oxoglutarate <=> 2-Oxoadipate + L-Glutamate (R01939, EC 2.6.1.39). Catalysed by kynurenine/2-aminoadipate aminotransferase: 126818109, 126827405, 130010384.
- Pyruvate => Acetyl-CoA. Pyruvate + CoA + NAD+ <=> Acetyl-CoA + CO2 + NADH + H+ (R00209, EC 1.2.1.104). Catalysed by pyruvate dehydrogenase E1 component subunit alpha: 126810843; pyruvate dehydrogenase E1 component subunit beta: 126828222; dihydrolipoyl dehydrogenase: 126828771; pyruvate dehydrogenase E2 component (dihydrolipoyllysine-residue acetyltransferase): 126823609.
- 3-Methyl-2-oxobutanoic acid => 2-Methylpropanoyl-CoA. 3-Methyl-2-oxobutanoic acid + CoA + NAD+ <=> 2-Methylpropanoyl-CoA + CO2 + NADH + H+ (R01210, EC 1.2.1.25). Catalysed by 2-oxoisovalerate dehydrogenase E1 component subunit alpha: 126823634; 2-oxoisovalerate dehydrogenase E1 component subunit beta: 126811593; dihydrolipoyl dehydrogenase: 126828771; 2-oxoisovalerate dehydrogenase E2 component (dihydrolipoyl transacylase): 126819219.
- 2-Oxobutanoate <=> (S)-2-Aminobutanoate. (S)-2-Aminobutanoate + 2-Oxoglutarate <=> 2-Oxobutanoate + L-Glutamate (R10991, EC 2.6.1.42). Catalysed by branched-chain amino acid aminotransferase: 126823355.
- 2-Oxobutanoate <=> (S)-2-Aminobutanoate. L-Alanine + 2-Oxobutanoate <=> Pyruvate + (S)-2-Aminobutanoate (R10992, EC 2.6.1.44). Catalysed by alanine-glyoxylate transaminase / (R)-3-amino-2-methylpropionate-pyruvate transaminase: 126816710.
- (S)-3-Methyl-2-oxopentanoic acid => (S)-2-Methylbutanoyl-CoA. (S)-3-Methyl-2-oxopentanoic acid + CoA + NAD+ <=> (S)-2-Methylbutanoyl-CoA + CO2 + NADH + H+ (R03171, EC 1.2.1.25). Catalysed by 2-oxoisovalerate dehydrogenase E1 component subunit alpha: 126823634; 2-oxoisovalerate dehydrogenase E1 component subunit beta: 126811593; dihydrolipoyl dehydrogenase: 126828771; 2-oxoisovalerate dehydrogenase E2 component (dihydrolipoyl transacylase): 126819219.
- Oxaloacetate <=> L-Aspartate. L-Aspartate + 2-Oxoglutarate <=> Oxaloacetate + L-Glutamate (R00355, EC 2.6.1.1). Catalysed by aspartate aminotransferase, cytoplasmic: 126815735, 126823337, 130010401; aspartate aminotransferase, mitochondrial: 126814895.
- 4-Methyl-2-oxopentanoate <=> L-Leucine. L-Leucine + 2-Oxoglutarate <=> 4-Methyl-2-oxopentanoate + L-Glutamate (R01090, EC 2.6.1.42). Catalysed by branched-chain amino acid aminotransferase: 126823355.
- 4-Methyl-2-oxopentanoate => 3-Methylbutanoyl-CoA. 4-Methyl-2-oxopentanoate + CoA + NAD+ <=> 3-Methylbutanoyl-CoA + CO2 + NADH + H+ (R01651, EC 1.2.1.25). Catalysed by 2-oxoisovalerate dehydrogenase E1 component subunit alpha: 126823634; 2-oxoisovalerate dehydrogenase E1 component subunit beta: 126811593; dihydrolipoyl dehydrogenase: 126828771; 2-oxoisovalerate dehydrogenase E2 component (dihydrolipoyl transacylase): 126819219.
- L-Alanine <=> Pyruvate. L-Alanine + Glyoxylate <=> Pyruvate + Glycine (R00369, EC 2.6.1.44). Catalysed by alanine-glyoxylate transaminase / (R)-3-amino-2-methylpropionate-pyruvate transaminase: 126816710; alanine-glyoxylate transaminase / serine-glyoxylate transaminase / serine-pyruvate transaminase: 126828673.
- Links 2-Oxo-5-methylthiopentanoic acid and Homomethionine. 2-Oxo-5-methylthiopentanoic acid + L-Amino acid <=> Homomethionine + 2-Oxo acid (R08622, EC 2.6.1.-). Catalysed by branched-chain amino acid aminotransferase: 126823355.
- Links 2-Oxo-6-methylthiohexanoic acid and Dihomomethionine. 2-Oxo-6-methylthiohexanoic acid + L-Amino acid <=> Dihomomethionine + 2-Oxo acid (R08626, EC 2.6.1.-). Catalysed by branched-chain amino acid aminotransferase: 126823355.

Name of this pathway: 2-Oxocarboxylic acid metabolism - Patella vulgata (common limpet)
KEGG pathway pvul01210
Class: Pathway map

2-Oxocarboxylic acids, also called 2-oxo acids and alpha-keto acids, are the most elementary set of metabolites that includes pyruvate (2-oxopropanoate), 2-oxobutanoate, oxaloacetate (2-oxosuccinate) and 2-oxoglutarate. This diagram illustrates the architecture of chain extension and modification reaction modules for 2-oxocarboxylic acids. The chain extension module RM001 is a tricarboxylic pathway where acetyl-CoA derived carbon is used to extend the chain length by one. The chain modification modules RM002 (including RM032) and RM033, together with a reductive amination step (RC00006 or RC00036), generate basic and branched-chain amino acids, respectively. The modification module RM030 is used in the biosynthesis of glucosinolates, a class of plant secondary metabolites, for conversion to oxime followed by addition of thio-glucose moiety. Furthermore, the chain extension from 2-oxoadipate to 2-oxosuberate is followed by coenzyme B biosynthesis in methonogenic archaea.

## Modules complete in this genome
- Lysine degradation, lysine => saccharopine => acetoacetyl-CoA (M00032)
- Citrate cycle, first carbon oxidation, oxaloacetate => 2-oxoglutarate (M00010)
- Pyruvate oxidation, pyruvate => acetyl-CoA (M00307)

## Related pathways
- Citrate cycle (TCA cycle); Arginine biosynthesis; Alanine, aspartate and glutamate metabolism; Glycine, serine and threonine metabolism; Cysteine and methionine metabolism; Valine, leucine and isoleucine biosynthesis; Lysine biosynthesis; Lysine degradation; Pyruvate metabolism; Propanoate metabolism
